Pantothenate and CoA biosynthesis in Lactobacillus johnsonii
Subsystem of Lactobacillus johnsonii strain UBA1154 (Tjmoutinho/Lactobacillus), a genome-scale metabolic model of Lactobacillus johnsonii. It holds 6 reactions and 3 genes.
The model file names no subsystems; reactions are grouped by the subsystem or pathway that their identifiers have in BiGG, VMH, KEGG or MetaCyc, so a group may be only a fragment of its pathway.

1. (R)-4'-Phosphopantothenate:L-cysteine ligase, EC 6.3.2.5
   CTP + L-Cysteine + 4-phosphopantothenate → PPi + CMP + 2 H+ + (R)-4'-Phosphopantothenoyl-L-cysteine  (cytosol)
   Genes: 33959_._343_._peg_._282

2. N-[(R)-4'-Phosphopantothenoyl]-L-cysteine carboxy-lyase, EC 4.1.1.36
   H+ + (R)-4'-Phosphopantothenoyl-L-cysteine → CO2 + Phosphopantetheine  (cytosol)
   Genes: 33959_._343_._peg_._282 and 33959_._343_._peg_._282

3. ATP:pantetheine-4'-phosphate adenylyltransferase, EC 2.7.7.3
   ATP + Phosphopantetheine ⇌ PPi + Dephospho-CoA  (cytosol)
   Genes: 33959_._343_._peg_._1526

4. ATP:dephospho-CoA 3'-phosphotransferase, EC 2.7.1.24
   ATP + Dephospho-CoA → ADP + CoA + H+  (cytosol)
   Genes: 33959_._343_._peg_._1113

5. (R)-4'-Phosphopantothenate:L-cysteine ligase, EC 6.3.2.5, 6.3.2.51
   ATP + L-Cysteine + 4-phosphopantothenate → PPi + AMP + 2 H+ + (R)-4'-Phosphopantothenoyl-L-cysteine  (cytosol)
   Genes: 33959_._343_._peg_._282

6. CoA:apo-[acyl-carrier-protein] pantetheinephosphotransferase, EC 2.7.8.-, 2.7.8.7
   CoA + apo-ACP → Adenosine 3-5-bisphosphate + ACP  (cytosol)